C_beijerinckii_13821 (DriesClose/Validation-PaRMMoSaHN): adenosylcobinamide-GDP biosynthesis from cobyrinate a,c-diamide
Organism: an organism or community that the file does not name
3 reactions and 2 genes.

1. adenosylcobyric acid synthase (glutamine-hydrolysing) (rxn03540_c0), EC 6.3.5.10
   4 H2O + 4 ATP + 4 L-Glutamine + Adenosyl cobyrinate diamide → 4 Phosphate + 4 H+ + 4 ADP + 4 L-Glutamate + Adenosylcobyric acid  (cytosol)
   Genes: EGBHEG_18220

2. adenosylcobyric acid:(R)-1-aminopropan-2-yl phosphate ligase (rxn04384_c0), EC 6.3.1.10
   ATP + Adenosylcobyric acid + (R)-1-Aminopropan-2-yl phosphate → Phosphate + H+ + ADP + Adenosyl cobinamide phosphate  (cytosol)
   Genes: EGBHEG_20030

3. adenosylcobyric acid:(R)-1-aminopropan-2-ol ligase (ADP-forming) (rxn05054_c0), EC 6.3.1.10
   ATP + 1-Aminopropan-2-ol + Adenosylcobyric acid → Phosphate + H+ + ADP + Adenosyl cobinamide  (cytosol)
   Genes: EGBHEG_20030

Genes: EGBHEG_18220, EGBHEG_20030